Beta oxidation of even-chain fatty acids (peroxisomal) in Homo sapiens
Subsystem of ecModel_batch (SysBioChalmers/EnzymeConstrained_humanModels), a genome-scale metabolic model of Homo sapiens. It holds 56 reactions and 9 genes.

1. HMR 3053
   12,15,18,21-tetracosatetraenoyl-CoA + 11 CoA + 11 H2O + 11 NAD+ + 7 O2 → 12 acetyl-CoA + 11 H+ + 7 H2O2 + 11 NADH  (peroxisome)

2. HMR 3055
   (9Z,12Z,15Z,18Z)-tetracosatetraenoyl-CoA + 11 CoA + 11 H2O + 11 NAD+ + 11 O2 → 12 acetyl-CoA + 3 H+ + 11 H2O2 + 11 NADH  (peroxisome)

3. (arm)
   hexacosanoyl-CoA + O2 → pmet_HMR_3057  (peroxisome)
   Genes: ACOX3 or ACOX1

4. (No1)
   12.8601 prot_O15254 [extracellular] + pmet_HMR_3057 [peroxisome] → (2E)-hexacosenoyl-CoA [peroxisome] + H2O2 [peroxisome]
   Genes: ACOX3

5. (No2)
   12.8601 prot_Q15067 [extracellular] + pmet_HMR_3057 [peroxisome] → (2E)-hexacosenoyl-CoA [peroxisome] + H2O2 [peroxisome]
   Genes: ACOX1

6. (arm)
   O2 + tetracosanoyl-CoA → pmet_HMR_3062  (peroxisome)
   Genes: ACOX3 or ACOX1

7. (No1)
   12.8601 prot_O15254 [extracellular] + pmet_HMR_3062 [peroxisome] → (2E)-tetracosenoyl-CoA [peroxisome] + H2O2 [peroxisome]
   Genes: ACOX3

8. (No1)
   (2E)-tetracosenoyl-CoA [peroxisome] + H2O [peroxisome] + 1.5288e-07 prot_P40939 [extracellular] + 1.5288e-07 prot_Q08426 [extracellular] + 1.5288e-07 prot_P42126 [extracellular] + 1.5288e-07 prot_O75521 [extracellular] → 3-hydroxytetracosanoyl-CoA [peroxisome]
   Genes: HADHA and EHHADH and ECI1 and ECI2

9. (No1)
   3-hydroxytetracosanoyl-CoA [peroxisome] + NAD+ [peroxisome] + 1.5288e-07 prot_Q08426 [extracellular] + 1.5288e-07 prot_P09110 [extracellular] + 1.5288e-07 prot_P51659 [extracellular] → 3-oxotetracosanoyl-CoA [peroxisome] + H+ [peroxisome] + NADH [peroxisome]
   Genes: ACAA1 and EHHADH and HSD17B4

10. (No1)
   3-oxotetracosanoyl-CoA [peroxisome] + CoA [peroxisome] + 1.8769e-05 prot_P09110 [extracellular] + 1.8769e-05 prot_Q9ULV0 [extracellular] → acetyl-CoA [peroxisome] + docosanoyl-CoA [peroxisome]
   Genes: ACAA1 and MYO5B

11. (arm)
   docosanoyl-CoA + O2 → pmet_HMR_3066  (peroxisome)
   Genes: ACOX3 or ACOX1

12. (No1)
   12.8601 prot_O15254 [extracellular] + pmet_HMR_3066 [peroxisome] → (2E)-docosenoyl-CoA [peroxisome] + H2O2 [peroxisome]
   Genes: ACOX3

13. (No2)
   12.8601 prot_Q15067 [extracellular] + pmet_HMR_3066 [peroxisome] → (2E)-docosenoyl-CoA [peroxisome] + H2O2 [peroxisome]
   Genes: ACOX1

14. (No2)
   12.8601 prot_Q15067 [extracellular] + pmet_HMR_3062 [peroxisome] → (2E)-tetracosenoyl-CoA [peroxisome] + H2O2 [peroxisome]
   Genes: ACOX1

15. (arm)
   eicosanoyl-CoA + O2 → pmet_HMR_3070  (peroxisome)
   Genes: ACOX3 or ACOX1

16. (No1)
   12.8601 prot_O15254 [extracellular] + pmet_HMR_3070 [peroxisome] → (2E)-eicosenoyl-CoA [peroxisome] + H2O2 [peroxisome]
   Genes: ACOX3

17. (No2)
   12.8601 prot_Q15067 [extracellular] + pmet_HMR_3070 [peroxisome] → (2E)-eicosenoyl-CoA [peroxisome] + H2O2 [peroxisome]
   Genes: ACOX1

18. (arm)
   O2 + stearoyl-CoA → pmet_HMR_3074  (peroxisome)
   Genes: ACOX3 or ACOX1

19. (No1)
   12.8601 prot_O15254 [extracellular] + pmet_HMR_3074 [peroxisome] → (2E)-octadecenoyl-CoA [peroxisome] + H2O2 [peroxisome]
   Genes: ACOX3

20. (No2)
   12.8601 prot_Q15067 [extracellular] + pmet_HMR_3074 [peroxisome] → (2E)-octadecenoyl-CoA [peroxisome] + H2O2 [peroxisome]
   Genes: ACOX1

21. (arm)
   O2 + palmitoyl-CoA → pmet_HMR_3078  (peroxisome)
   Genes: ACOX3 or ACOX1

22. (No1)
   3.5613e-06 prot_O15254 [extracellular] + pmet_HMR_3078 [peroxisome] → (2E)-hexadecenoyl-CoA [peroxisome] + H2O2 [peroxisome]
   Genes: ACOX3

23. (No1)
   (2E)-hexadecenoyl-CoA [peroxisome] + H2O [peroxisome] + 1.5288e-07 prot_P40939 [extracellular] + 1.5288e-07 prot_Q08426 [extracellular] + 1.5288e-07 prot_P42126 [extracellular] + 1.5288e-07 prot_O75521 [extracellular] → (S)-3-hydroxyhexadecanoyl-CoA [peroxisome]
   Genes: HADHA and EHHADH and ECI1 and ECI2

24. (No1)
   (S)-3-hydroxyhexadecanoyl-CoA [peroxisome] + NAD+ [peroxisome] + 1.5288e-07 prot_Q08426 [extracellular] + 1.5288e-07 prot_P09110 [extracellular] + 1.5288e-07 prot_P51659 [extracellular] → 3-oxopalmitoyl-CoA [peroxisome] + H+ [peroxisome] + NADH [peroxisome]
   Genes: ACAA1 and EHHADH and HSD17B4

25. (No1)
   3-oxopalmitoyl-CoA [peroxisome] + CoA [peroxisome] + 1.8769e-05 prot_P09110 [extracellular] + 1.8769e-05 prot_Q9ULV0 [extracellular] → acetyl-CoA [peroxisome] + myristoyl-CoA [peroxisome]
   Genes: ACAA1 and MYO5B

26. (arm)
   myristoyl-CoA + O2 → pmet_HMR_3082  (peroxisome)
   Genes: ACOX3 or ACOX1

27. (No1)
   12.8601 prot_O15254 [extracellular] + pmet_HMR_3082 [peroxisome] → (2E)-tetradecenoyl-CoA [peroxisome] + H2O2 [peroxisome]
   Genes: ACOX3

28. (No1)
   (2E)-tetradecenoyl-CoA [peroxisome] + H2O [peroxisome] + 1.5288e-07 prot_P40939 [extracellular] + 1.5288e-07 prot_Q08426 [extracellular] + 1.5288e-07 prot_P42126 [extracellular] + 1.5288e-07 prot_O75521 [extracellular] → (S)-3-hydroxytetradecanoyl-CoA [peroxisome]
   Genes: HADHA and EHHADH and ECI1 and ECI2

29. (No1)
   (S)-3-hydroxytetradecanoyl-CoA [peroxisome] + NAD+ [peroxisome] + 1.5288e-07 prot_Q08426 [extracellular] + 1.5288e-07 prot_P09110 [extracellular] + 1.5288e-07 prot_P51659 [extracellular] → 3-oxotetradecanoyl-CoA [peroxisome] + H+ [peroxisome] + NADH [peroxisome]
   Genes: ACAA1 and EHHADH and HSD17B4

30. (No1)
   3-oxotetradecanoyl-CoA [peroxisome] + CoA [peroxisome] + 1.8769e-05 prot_P09110 [extracellular] + 1.8769e-05 prot_Q9ULV0 [extracellular] → acetyl-CoA [peroxisome] + lauroyl-CoA [peroxisome]
   Genes: ACAA1 and MYO5B

31. (arm)
   lauroyl-CoA + O2 → pmet_HMR_3086  (peroxisome)
   Genes: ACOX3 or ACOX1

32. (No1)
   12.8601 prot_O15254 [extracellular] + pmet_HMR_3086 [peroxisome] → (2E)-dodecenoyl-CoA [peroxisome] + H2O2 [peroxisome]
   Genes: ACOX3

33. (No1)
   (2E)-dodecenoyl-CoA [peroxisome] + H2O [peroxisome] + 1.5288e-07 prot_P40939 [extracellular] + 1.5288e-07 prot_Q08426 [extracellular] + 1.5288e-07 prot_P42126 [extracellular] + 1.5288e-07 prot_O75521 [extracellular] → (S)-3-hydroxydodecanoyl-CoA [peroxisome]
   Genes: HADHA and EHHADH and ECI1 and ECI2

34. (No1)
   (S)-3-hydroxydodecanoyl-CoA [peroxisome] + NAD+ [peroxisome] + 1.5288e-07 prot_Q08426 [extracellular] + 1.5288e-07 prot_P09110 [extracellular] + 1.5288e-07 prot_P51659 [extracellular] → 3-oxododecanoyl-CoA [peroxisome] + H+ [peroxisome] + NADH [peroxisome]
   Genes: ACAA1 and EHHADH and HSD17B4

35. (No1)
   3-oxododecanoyl-CoA [peroxisome] + CoA [peroxisome] + 1.8769e-05 prot_P09110 [extracellular] + 1.8769e-05 prot_Q9ULV0 [extracellular] → acetyl-CoA [peroxisome] + decanoyl-CoA [peroxisome]
   Genes: ACAA1 and MYO5B

36. (arm)
   decanoyl-CoA + O2 → pmet_HMR_3090  (peroxisome)
   Genes: ACOX3 or ACOX1

37. (No1)
   0.00018155 prot_O15254 [extracellular] + pmet_HMR_3090 [peroxisome] → (2E)-decenoyl-CoA [peroxisome] + H2O2 [peroxisome]
   Genes: ACOX3

38. (No2)
   0.00018155 prot_Q15067 [extracellular] + pmet_HMR_3090 [peroxisome] → (2E)-decenoyl-CoA [peroxisome] + H2O2 [peroxisome]
   Genes: ACOX1

39. (No2)
   12.8601 prot_Q15067 [extracellular] + pmet_HMR_3086 [peroxisome] → (2E)-dodecenoyl-CoA [peroxisome] + H2O2 [peroxisome]
   Genes: ACOX1

40. (No2)
   12.8601 prot_Q15067 [extracellular] + pmet_HMR_3082 [peroxisome] → (2E)-tetradecenoyl-CoA [peroxisome] + H2O2 [peroxisome]
   Genes: ACOX1

41. (No2)
   3.5613e-06 prot_Q15067 [extracellular] + pmet_HMR_3078 [peroxisome] → (2E)-hexadecenoyl-CoA [peroxisome] + H2O2 [peroxisome]
   Genes: ACOX1

42. (arm)
   O2 + octanoyl-CoA → pmet_HMR_3094  (peroxisome)
   Genes: ACOX3 or ACOX1

43. (No1)
   8.0051e-05 prot_O15254 [extracellular] + pmet_HMR_3094 [peroxisome] → (2E)-octenoyl-CoA [peroxisome] + H2O2 [peroxisome]
   Genes: ACOX3

44. (No1)
   (2E)-octenoyl-CoA [peroxisome] + H2O [peroxisome] + 1.5288e-07 prot_P40939 [extracellular] + 1.5288e-07 prot_Q08426 [extracellular] + 1.5288e-07 prot_P42126 [extracellular] + 1.5288e-07 prot_O75521 [extracellular] → (S)-hydroxyoctanoyl-CoA [peroxisome]
   Genes: HADHA and EHHADH and ECI1 and ECI2

45. (No1)
   (S)-hydroxyoctanoyl-CoA [peroxisome] + NAD+ [peroxisome] + 1.5288e-07 prot_Q08426 [extracellular] + 1.5288e-07 prot_P09110 [extracellular] + 1.5288e-07 prot_P51659 [extracellular] → 3-oxooctanoyl-CoA [peroxisome] + H+ [peroxisome] + NADH [peroxisome]
   Genes: ACAA1 and EHHADH and HSD17B4

46. (No1)
   3-oxooctanoyl-CoA [peroxisome] + CoA [peroxisome] + 1.8769e-05 prot_P09110 [extracellular] + 1.8769e-05 prot_Q9ULV0 [extracellular] → acetyl-CoA [peroxisome] + hexanoyl-CoA [peroxisome]
   Genes: ACAA1 and MYO5B

47. (arm)
   hexanoyl-CoA + O2 → pmet_HMR_3098  (peroxisome)
   Genes: ACOX3 or ACOX1

48. (No1)
   0.0031211 prot_O15254 [extracellular] + pmet_HMR_3098 [peroxisome] → (2E)-hexenoyl-CoA [peroxisome] + H2O2 [peroxisome]
   Genes: ACOX3

49. (No1)
   (2E)-hexenoyl-CoA [peroxisome] + H2O [peroxisome] + 1.5288e-07 prot_P40939 [extracellular] + 1.5288e-07 prot_Q08426 [extracellular] + 1.5288e-07 prot_P42126 [extracellular] + 1.5288e-07 prot_O75521 [extracellular] → (S)-hydroxyhexanoyl-CoA [peroxisome]
   Genes: HADHA and EHHADH and ECI1 and ECI2

50. (No1)
   (S)-hydroxyhexanoyl-CoA [peroxisome] + NAD+ [peroxisome] + 1.5288e-07 prot_Q08426 [extracellular] + 1.5288e-07 prot_P09110 [extracellular] + 1.5288e-07 prot_P51659 [extracellular] → 3-oxohexanoyl-CoA [peroxisome] + H+ [peroxisome] + NADH [peroxisome]
   Genes: ACAA1 and EHHADH and HSD17B4

51. (No1)
   3-oxohexanoyl-CoA [peroxisome] + CoA [peroxisome] + 1.8769e-05 prot_P09110 [extracellular] + 1.8769e-05 prot_Q9ULV0 [extracellular] → acetyl-CoA [peroxisome] + butyryl-CoA [peroxisome]
   Genes: ACAA1 and MYO5B

52. (arm)
   butyryl-CoA + O2 → pmet_HMR_3102  (peroxisome)
   Genes: ACOX3 or ACOX1

53. (No1)
   0.0012346 prot_O15254 [extracellular] + pmet_HMR_3102 [peroxisome] → crotonyl-CoA [peroxisome] + H2O2 [peroxisome]
   Genes: ACOX3

54. (No2)
   0.0012346 prot_Q15067 [extracellular] + pmet_HMR_3102 [peroxisome] → crotonyl-CoA [peroxisome] + H2O2 [peroxisome]
   Genes: ACOX1

55. (No2)
   0.0031211 prot_Q15067 [extracellular] + pmet_HMR_3098 [peroxisome] → (2E)-hexenoyl-CoA [peroxisome] + H2O2 [peroxisome]
   Genes: ACOX1

56. (No2)
   8.0051e-05 prot_Q15067 [extracellular] + pmet_HMR_3094 [peroxisome] → (2E)-octenoyl-CoA [peroxisome] + H2O2 [peroxisome]
   Genes: ACOX1